GCF_000154205.1_ASM15420v1_genomic (zimmmermann-kogadeeva-group/GEMsembler): guanosine deoxyribonucleotides de novo biosynthesis I
Organism: an organism or community that the file does not name
17 reactions and 1 gene.

1. ATP:2'-deoxy-5-hydroxymethylcytidine-5'-diphosphate phosphotransferase (rxn00107_c0), EC 2.7.4.6
   ATP + 2'-Deoxy-5-hydroxymethylcytidine-5'-diphosphate <=> ADP + 2'-Deoxy-5-hydroxymethylcytidine-5'-triphosphate  (cytosol)

2. ATP:UDP phosphotransferase (rxn00117_c0), EC 2.7.4.6
   ATP + UDP <=> ADP + UTP  (cytosol)

3. ATP:GDP phosphotransferase (rxn00237_c0), EC 2.7.4.6
   ATP + GDP <=> ADP + GTP  (cytosol)

4. ATP:nucleoside-diphosphate phosphotransferase (rxn00238_c0), EC 2.7.4.6
   ATP + NDP <=> ADP + NTP  (cytosol)

5. ATP:CDP phosphotransferase (rxn00409_c0), EC 2.7.4.6
   ATP + CDP <=> ADP + CTP  (cytosol)

6. ATP:IDP phosphotransferase (rxn00515_c0), EC 2.7.4.6
   ATP + IDP <=> ADP + ITP  (cytosol)

7. ATP:dTDP phosphotransferase (rxn01512_c0), EC 2.7.4.6
   ATP + dTDP <=> ADP + TTP  (cytosol)

8. ATP:dIDP phosphotransferase (rxn02517_c0), EC 2.7.4.6
   ATP + dIDP <=> ADP + dITP  (cytosol)

9. ATP:dADP phosphotransferase (rxn00839_c0), EC 2.7.4.6
   ATP + dADP <=> ADP + dATP  (cytosol)

10. ATP:dGDP phosphotransferase (rxn01353_c0), EC 2.7.4.6
   ATP + dGDP <=> ADP + dGTP  (cytosol)

11. ATP:dCDP phosphotransferase (rxn01673_c0), EC 2.7.4.6
   ATP + dCDP <=> ADP + dCTP  (cytosol)

12. ATP:dUDP phosphotransferase (rxn01678_c0), EC 2.7.4.6
   ATP + dUDP <=> ADP + dUTP  (cytosol)

13. 2'-Deoxyadenosine 5'-diphosphate:oxidized-thioredoxin 2'-oxidoreductase (rxn05231_c0), EC 1.17.4.1
   ADP + trdrd => H2O + dADP + trdox  (cytosol)
   Genes: NZ_DS362242.1_189446_191329

14. 2'-Deoxyribonucleoside diphosphate:oxidized-thioredoxin 2'-oxidoreductase (rxn06641_c0), EC 1.17.4.1
   H2O + trdox + 2'-Deoxyribonucleoside diphosphate <=> trdrd + Ribonucleoside diphosphate  (cytosol)
   Genes: NZ_DS362242.1_189446_191329

15. 2'-Deoxyguanosine 5'-diphosphate:oxidized-thioredoxin 2'-oxidoreductase (rxn05233_c0), EC 1.17.4.1
   GDP + trdrd => H2O + dGDP + trdox  (cytosol)
   Genes: NZ_DS362242.1_189446_191329

16. 2'-Deoxyuridine 5'-diphosphate:oxidized-thioredoxin 2'-oxidoreductase (rxn06075_c0), EC 1.17.4.1
   UDP + trdrd => H2O + dUDP + trdox  (cytosol)
   Genes: NZ_DS362242.1_189446_191329

17. 2'-Deoxycytidine diphosphate:oxidized-thioredoxin 2'-oxidoreductase (rxn06076_c0), EC 1.17.4.1
   CDP + trdrd => H2O + dCDP + trdox  (cytosol)
   Genes: NZ_DS362242.1_189446_191329